myo-, chiro- and scyllo-inositol degradation in Anaerostipes caccae L1-92
Subsystem of Generated by homology with MetaCyc database (JunGeng/Microbiota-D3), a genome-scale metabolic model of Anaerostipes caccae L1-92. It holds 4 reactions and 6 genes.

reaction | equation | compartment | EC | gene rule | PMID
RXN-14148: 1D-chiro-inositol 1-dehydrogenase | 1D-chiro-inositol + NAD+ <-> 1-keto-D-chiro-inositol + NADH + H+ | system | 1.1.1.369 | LCQ53_RS12175 [WP_006565972.1] | 112095, 16461681
RXN-14178: scyllo-inosose epimerase/isomerase | scyllo-inosose <-> 1-keto-D-chiro-inositol | system | 5.3.99.11 | LCQ53_RS12180 [WP_006565971.1] | 16461681, 12112707
RXN-13779: scyllo-inositol 2-dehydrogenase;scyllo-inositol 2-dehydrogenase (NAD+) | scyllo-inositol + NAD+ <-> scyllo-inosose + NADH + H+ | system | 1.1.1.370 | WP_006567591.1 | 20133360
MYO-INOSITOL-2-DEHYDROGENASE-RXN: myo-inositol 2-dehydrogenase | myo-inositol + NAD+ <-> scyllo-inosose + NADH + H+ | system | 1.1.1.18 | WP_006565617.1 or LCQ53_RS12175 [WP_006565972.1] or WP_006566025.1 or WP_006567616.1 | 20133360